A KEGG organism pathway
Organism: Aeromonas hydrophila pc104A (Prokaryotes > Bacteria > other Gammaproteobacteria > Aeromonas)
Derived from the reference map by orthology, which does not show that the pathway is active here.

## Reaction sequence 1 (genes listed for only part of it)
Step 1: Sulfur-carrier protein => Adenylyl-[sulfur-carrier protein]. Sulfur-carrier protein + ATP <=> Adenylyl-[sulfur-carrier protein] + Diphosphate (R07459, EC 2.7.7.73). Catalysed by sulfur carrier protein ThiS adenylyltransferase: V429_02420.
Step 2: Adenylyl-[sulfur-carrier protein] => Thiocarboxy-[sulfur-carrier protein]. [Enzyme]-S-sulfanylcysteine + Adenylyl-[sulfur-carrier protein] + Reduced acceptor <=> AMP + Thiocarboxy-[sulfur-carrier protein] + [Enzyme]-cysteine + Acceptor (R07461, EC 2.8.1.4). Catalysed by tRNA uracil 4-sulfurtransferase: V429_09595.
Step 3: New starting compound: L-Tyrosine => Iminoglycine. L-Tyrosine + S-Adenosyl-L-methionine + Reduced acceptor <=> Iminoglycine + 4-Cresol + 5'-Deoxyadenosine + L-Methionine + Acceptor (R10246, EC 4.1.99.19). Catalysed by 2-iminoacetate synthase: thiH (V429_02435).
Step 4: 1-Deoxy-D-xylulose 5-phosphate + Iminoglycine + Thiocarboxy-[sulfur-carrier protein] => 2-[(2R,5Z)-2-Carboxy-4-methylthiazol-5(2H)-ylidene]ethyl phosphate. 1-Deoxy-D-xylulose 5-phosphate + Iminoglycine + Thiocarboxy-[sulfur-carrier protein] <=> 2-[(2R,5Z)-2-Carboxy-4-methylthiazol-5(2H)-ylidene]ethyl phosphate + Sulfur-carrier protein + 2 H2O (R10247, EC 2.8.1.10). Catalysed by thiazole synthase: V429_02430.
Step 5: 2-[(2R,5Z)-2-Carboxy-4-methylthiazol-5(2H)-ylidene]ethyl phosphate => 2-(2-Carboxy-4-methylthiazol-5-yl)ethyl phosphate. Reaction R09977. No gene is listed for this step.
Step 6: New starting compound: Aminoimidazole ribotide => 4-Amino-2-methyl-5-(phosphooxymethyl)pyrimidine. Aminoimidazole ribotide + S-Adenosyl-L-methionine <=> 4-Amino-2-methyl-5-(phosphooxymethyl)pyrimidine + 5'-Deoxyadenosine + L-Methionine + Formate + CO (R03472, EC 4.1.99.17). Catalysed by phosphomethylpyrimidine synthase: V429_02410.
Step 7: 4-Amino-2-methyl-5-(phosphooxymethyl)pyrimidine => 4-Amino-5-hydroxymethyl-2-methylpyrimidine diphosphate. ATP + 4-Amino-2-methyl-5-(phosphooxymethyl)pyrimidine <=> ADP + 4-Amino-5-hydroxymethyl-2-methylpyrimidine diphosphate (R04509, EC 2.7.4.7). Catalysed by hydroxymethylpyrimidine kinase / phosphomethylpyrimidine kinase / thiamine-phosphate diphosphorylase: V429_02415.
Step 8: 4-Amino-5-hydroxymethyl-2-methylpyrimidine diphosphate + 2-(2-Carboxy-4-methylthiazol-5-yl)ethyl phosphate => Thiamin monophosphate. 4-Amino-5-hydroxymethyl-2-methylpyrimidine diphosphate + 2-(2-Carboxy-4-methylthiazol-5-yl)ethyl phosphate <=> Thiamin monophosphate + Diphosphate + CO2 (R10712, EC 2.5.1.3). Catalysed by hydroxymethylpyrimidine kinase / phosphomethylpyrimidine kinase / thiamine-phosphate diphosphorylase: V429_02415.
Step 9: Thiamin monophosphate => Thiamin diphosphate. ATP + Thiamin monophosphate <=> ADP + Thiamin diphosphate (R00617, EC 2.7.4.16). Catalysed by thiamine-monophosphate kinase: V429_18470.

## Reaction sequence 2 (genes listed for only part of it)
Step 1: 5-(2-Hydroxyethyl)-4-methylthiazole => 4-Methyl-5-(2-phosphooxyethyl)thiazole. Reaction R04448. No gene is listed for this step.
Step 2: New starting compound: 4-Amino-5-hydroxymethyl-2-methylpyrimidine => 4-Amino-2-methyl-5-(phosphooxymethyl)pyrimidine. ATP + 4-Amino-5-hydroxymethyl-2-methylpyrimidine <=> ADP + 4-Amino-2-methyl-5-(phosphooxymethyl)pyrimidine (R03471, EC 2.7.1.49). Catalysed by hydroxymethylpyrimidine kinase / phosphomethylpyrimidine kinase / thiamine-phosphate diphosphorylase: V429_02415.
Step 3: 4-Amino-2-methyl-5-(phosphooxymethyl)pyrimidine => 4-Amino-5-hydroxymethyl-2-methylpyrimidine diphosphate. Reaction R04509 (V429_02415), as in step 7 of reaction sequence 1.
Step 4: 4-Amino-5-hydroxymethyl-2-methylpyrimidine diphosphate + 4-Methyl-5-(2-phosphooxyethyl)thiazole => Thiamin monophosphate. 4-Amino-5-hydroxymethyl-2-methylpyrimidine diphosphate + 4-Methyl-5-(2-phosphooxyethyl)thiazole <=> Diphosphate + Thiamin monophosphate (R03223, EC 2.5.1.3). Catalysed by hydroxymethylpyrimidine kinase / phosphomethylpyrimidine kinase / thiamine-phosphate diphosphorylase: V429_02415.

## Further reactions
- Thiamin monophosphate => Thiamine. Thiamin monophosphate + H2O <=> Thiamine + Orthophosphate (R02135, EC 3.1.3.1, 3.1.3.100). Catalysed by alkaline phosphatase: V429_15605, V429_15610; ribosome biogenesis GTPase / thiamine phosphate phosphatase: V429_19125.
- Thiamin diphosphate => Thiamin monophosphate. Thiamin diphosphate + H2O <=> Thiamin monophosphate + Orthophosphate (R00615, EC 3.6.1.-). Catalysed by ribosome biogenesis GTPase / thiamine phosphate phosphatase: V429_19125.
- Thiamin diphosphate => Thiamin triphosphate. Thiamin diphosphate + ADP <=> Thiamin triphosphate + AMP (R11319, EC 2.7.4.3). Catalysed by adenylate kinase: V429_13685.
- Thiamine => Thiamin monophosphate. ATP + Thiamine <=> ADP + Thiamin monophosphate (R02134, EC 2.7.1.89). Catalysed by thiamine kinase: V429_14290.
- D-Glyceraldehyde 3-phosphate + Pyruvate => 1-Deoxy-D-xylulose 5-phosphate. Pyruvate + D-Glyceraldehyde 3-phosphate <=> 1-Deoxy-D-xylulose 5-phosphate + CO2 (R05636, EC 2.2.1.7). Catalysed by 1-deoxy-D-xylulose-5-phosphate synthase: V429_18440.
- [Enzyme]-cysteine + L-Cysteine => [Enzyme]-S-sulfanylcysteine. [Enzyme]-cysteine + L-Cysteine <=> [Enzyme]-S-sulfanylcysteine + L-Alanine (R07460, EC 2.8.1.7). Catalysed by cysteine desulfurase: V429_09905.

## Compounds on the reference map, across all species
NAD+; Pyridoxal phosphate; Pyruvate; Glycine; Thiamin diphosphate; L-Tyrosine; L-Cysteine; D-Glyceraldehyde 3-phosphate; Thiamine; Thiamin monophosphate; 4-Amino-5-hydroxymethyl-2-methylpyrimidine; Thiamine acetic acid; Thiamin triphosphate; Aminoimidazole ribotide; 5-(2-Hydroxyethyl)-4-methylthiazole; 4-Methyl-5-(2-phosphooxyethyl)thiazole; 4-Amino-2-methyl-5-(phosphooxymethyl)pyrimidine; 4-Amino-5-hydroxymethyl-2-methylpyrimidine diphosphate; Thiamine aldehyde; 1-Deoxy-D-xylulose 5-phosphate; Iminoglycine; Sulfur-carrier protein; [Enzyme]-cysteine; [Enzyme]-S-sulfanylcysteine; Adenylyl-[sulfur-carrier protein]; Thiocarboxy-[sulfur-carrier protein]; N-Formyl-4-amino-5-aminomethyl-2-methylpyrimidine; 2-[(2R,5Z)-2-Carboxy-4-methylthiazol-5(2H)-ylidene]ethyl phosphate; 2-(2-Carboxy-4-methylthiazol-5-yl)ethyl phosphate; 4-Amino-5-aminomethyl-2-methylpyrimidine; ADP-5-ethyl-4-methylthiazole-2-carboxylate

This pathway is Thiamine metabolism - Aeromonas hydrophila pc104A.
KEGG pathway ahp00730
Class: Metabolism > Metabolism of cofactors and vitamins

## Modules complete in this genome
- Thiamine biosynthesis, prokaryotes, AIR (+ DXP/tyrosine) => TMP/TPP (M00127)

## Related pathways
- Glycolysis / Gluconeogenesis; Purine metabolism; Glycine, serine and threonine metabolism; Cysteine and methionine metabolism; Phenylalanine, tyrosine and tryptophan biosynthesis; Vitamin B6 metabolism
